Biosynthesis of cofactors - Borrelia coriaceae
KEGG pathway bcoi01240
Organism: Borrelia coriaceae (Prokaryotes > Bacteria > Spirochaetota > Borrelia)
Genes are placed on KEGG's reference pathway by orthology. The organism may not use every step.
Only part of this genome's gene assignments is listed here.
Class: Pathway map

## Coenzyme A biosynthesis, pantothenate => CoA (module M00120, complete in this genome)
Step 1: Pantothenate => D-4'-Phosphopantothenate. Reaction R03018.
Step 2: D-4'-Phosphopantothenate => (R)-4'-Phosphopantothenoyl-L-cysteine. CTP + D-4'-Phosphopantothenate + L-Cysteine <=> CMP + Diphosphate + (R)-4'-Phosphopantothenoyl-L-cysteine (R04231, EC 6.3.2.5). Catalysed by phosphopantothenoylcysteine decarboxylase / phosphopantothenate---cysteine ligase: coaBC (bcCo53_000820).
Step 3: (R)-4'-Phosphopantothenoyl-L-cysteine => Pantetheine 4'-phosphate. (R)-4'-Phosphopantothenoyl-L-cysteine <=> Pantetheine 4'-phosphate + CO2 (R03269, EC 4.1.1.36). Catalysed by phosphopantothenoylcysteine decarboxylase / phosphopantothenate---cysteine ligase: coaBC.
Step 4: Pantetheine 4'-phosphate => Dephospho-CoA. ATP + Pantetheine 4'-phosphate <=> Diphosphate + Dephospho-CoA (R03035, EC 2.7.7.3). Catalysed by pantetheine-phosphate adenylyltransferase: coaD (bcCo53_000703).
Step 5: Dephospho-CoA => CoA. Reaction R00130.

## Adenine ribonucleotide biosynthesis, IMP => ADP,ATP (module M00049, complete in this genome)
Step 1: IMP => N6-(1,2-Dicarboxyethyl)-AMP. GTP + IMP + L-Aspartate <=> GDP + Orthophosphate + N6-(1,2-Dicarboxyethyl)-AMP (R01135, EC 6.3.4.4). Catalysed by adenylosuccinate synthase: bcCo53_000414.
Step 2: N6-(1,2-Dicarboxyethyl)-AMP => AMP. N6-(1,2-Dicarboxyethyl)-AMP <=> Fumarate + AMP (R01083, EC 4.3.2.2). Catalysed by adenylosuccinate lyase: bcCo53_000415.
Step 3: AMP => ADP. Reaction R00127 or R00333.
Step 4: ADP => ATP. Reaction R00331.

## Further reactions
Nicotinate D-ribonucleotide => Deamino-NAD+. ATP + Nicotinate D-ribonucleotide <=> Diphosphate + Deamino-NAD+ (R03005, EC 2.7.7.18). Catalysed by nicotinate-nucleotide adenylyltransferase: nadD (bcCo53_000787).
Deamino-NAD+ => NAD+. ATP + Deamino-NAD+ + L-Glutamine + H2O <=> AMP + Diphosphate + NAD+ + L-Glutamate (R00257, EC 6.3.5.1). Catalysed by NAD+ synthase (glutamine-hydrolysing): nadE (bcCo53_000519).
D-Fructose 6-phosphate => D-Mannose 6-phosphate. D-Mannose 6-phosphate <=> D-Fructose 6-phosphate (R00772, EC 5.3.1.8). Catalysed by mannose-6-phosphate isomerase: manA (bcCo53_000397).
D-Glucose 1-phosphate => UDP-glucose. UTP + D-Glucose 1-phosphate <=> Diphosphate + UDP-glucose (R00289, EC 2.7.7.9). Catalysed by UTP--glucose-1-phosphate uridylyltransferase: bcCo53_000201.
UTP => CTP. ATP + UTP + Ammonia <=> ADP + Orthophosphate + CTP (R00571, EC 6.3.4.2). Catalysed by CTP synthase: pyrG (bcCo53_000574).
UTP => CTP. ATP + UTP + L-Glutamine + H2O <=> ADP + Orthophosphate + CTP + L-Glutamate (R00573, EC 6.3.4.2). Catalysed by CTP synthase: pyrG.
Tetrahydrofolate => 5,10-Methylenetetrahydrofolate. 5,10-Methylenetetrahydrofolate + Glycine + H2O <=> Tetrahydrofolate + L-Serine (R00945, EC 2.1.2.1). Catalysed by glycine hydroxymethyltransferase: bcCo53_000597.
NAD+ => NADP+. ATP + NAD+ <=> ADP + NADP+ (R00104, EC 2.7.1.23). Catalysed by NAD+ kinase: bcCo53_000310.
UDP-glucuronate <=> UDP-D-galacturonate (R01385, EC 5.1.3.6). Catalysed by UDP-glucuronate 4-epimerase: bcCo53_000438.
L-Methionine => S-Adenosyl-L-methionine. Orthophosphate + Diphosphate + S-Adenosyl-L-methionine <=> ATP + L-Methionine + H2O (R00177, EC 2.5.1.6). Catalysed by S-adenosylmethionine synthetase: metK (bcCo53_000367).
Nicotinamide => Nicotinate. Nicotinamide + H2O <=> Nicotinate + Ammonia (R01268, EC 3.5.1.19). Catalysed by nicotinamidase/pyrazinamidase: bcCo53_001590.
Nicotinate => Nicotinate D-ribonucleotide. Nicotinate D-ribonucleotide + Diphosphate + ADP + Orthophosphate <=> Nicotinate + 5-Phospho-alpha-D-ribose 1-diphosphate + ATP + H2O + H+ (R01724, EC 6.3.4.21). Catalysed by nicotinate phosphoribosyltransferase: bcCo53_000636.

## Modules complete in this genome
Adenine ribonucleotide biosynthesis, IMP => ADP,ATP (M00049)
Coenzyme A biosynthesis, pantothenate => CoA (M00120)
